A KEGG organism pathway
Organism: Clostridium botulinum F 230613 (Prokaryotes > Bacteria > Clostridia > Clostridium)
Genes are placed on KEGG's reference pathway by orthology. The organism may not use every step.

[Reaction sequence 1]
1) Acetyl-CoA <=> Acetyl phosphate. Acetyl-CoA + Orthophosphate <=> CoA + Acetyl phosphate (R00230, EC 2.3.1.8). Catalysed by phosphate acetyltransferase: pta (CBF_2508).
2) Acetyl phosphate <=> Acetate. ATP + Acetate <=> ADP + Acetyl phosphate (R00315, EC 2.7.2.1). Catalysed by acetate kinase: ackA (CBF_2507).

[Reaction sequence 2 (genes listed for only part of it)]
1) Acetyl-CoA => Pyruvate. 2 Reduced ferredoxin + Acetyl-CoA + CO2 + 2 H+ <=> 2 Oxidized ferredoxin + Pyruvate + CoA (R01196, EC 1.2.7.1, 1.2.7.11). Catalysed by 2-oxoglutarate/2-oxoacid ferredoxin oxidoreductase subunit alpha: CBF_3590; 2-oxoglutarate/2-oxoacid ferredoxin oxidoreductase subunit beta: CBF_3589; pyruvate-ferredoxin/flavodoxin oxidoreductase: CBF_1249, CBF_2802. Alternatively: Pyruvate + CoA + Oxidized flavodoxin <=> Acetyl-CoA + CO2 + Reduced flavodoxin (R10866, EC 1.2.8.1). Catalysed by pyruvate-ferredoxin/flavodoxin oxidoreductase: CBF_1249, CBF_2802.
2) Pyruvate => Phosphoenolpyruvate. ATP + Pyruvate + Orthophosphate <=> AMP + Phosphoenolpyruvate + Diphosphate (R00206, EC 2.7.9.1). Catalysed by pyruvate, orthophosphate dikinase: ppdK (CBF_2986).
3) Phosphoenolpyruvate => Oxaloacetate. Reaction R00345. No gene is listed for this step.
* Alternative to steps 2-3: Pyruvate => Oxaloacetate. ATP + Pyruvate + HCO3- <=> ADP + Orthophosphate + Oxaloacetate (R00344, EC 6.4.1.1). Catalysed by pyruvate carboxylase: pyc (CBF_3464).
4) Oxaloacetate => (S)-Malate. Reaction R00342. No gene is listed for this step.
5) (S)-Malate <=> Fumarate. (S)-Malate <=> Fumarate + H2O (R01082, EC 4.2.1.2). Catalysed by fumarate hydratase subunit alpha: CBF_3609; fumarate hydratase subunit beta: CBF_3608.
6) Fumarate <=> Succinate. Reaction R02164 or R00402. No gene is listed for this step.
7) Succinate => Succinyl-CoA. Reaction R00405. No gene is listed for this step.
8) Succinyl-CoA => 2-Oxoglutarate. 2 Reduced ferredoxin + Succinyl-CoA + CO2 + 2 H+ <=> 2 Oxidized ferredoxin + 2-Oxoglutarate + CoA (R01197, EC 1.2.7.11, 1.2.7.3). Catalysed by 2-oxoglutarate/2-oxoacid ferredoxin oxidoreductase subunit alpha: CBF_3590; 2-oxoglutarate/2-oxoacid ferredoxin oxidoreductase subunit beta: CBF_3589; 2-oxoglutarate ferredoxin oxidoreductase subunit delta: CBF_3591; 2-oxoglutarate ferredoxin oxidoreductase subunit gamma: CBF_3588.
9) 2-Oxoglutarate => Isocitrate. Reaction R00267. No gene is listed for this step.
10) Isocitrate => cis-Aconitate. Isocitrate <=> cis-Aconitate + H2O (R01900, EC 4.2.1.3). Catalysed by aconitate hydratase A / 2-methylisocitrate dehydratase: CBF_0470.
11) cis-Aconitate => Citrate. Citrate <=> cis-Aconitate + H2O (R01325, EC 4.2.1.3). Catalysed by aconitate hydratase A / 2-methylisocitrate dehydratase: CBF_0470.
12) Citrate => (3S)-Citryl-CoA. Reaction R01322. No gene is listed for this step.
13) (3S)-Citryl-CoA => Oxaloacetate + Acetyl-CoA. Reaction R00354. No gene is listed for this step.

[Reaction sequence 3 (genes listed for only part of it)]
1) CO2 => CO. CO + H2O + 2 Oxidized ferredoxin <=> CO2 + 2 Reduced ferredoxin + 2 H+ (R07157, EC 1.2.7.4). Catalysed by anaerobic carbon-monoxide dehydrogenase iron sulfur subunit: CBF_1403; anaerobic carbon-monoxide dehydrogenase catalytic subunit: CBF_1402, CBF_2255.
2) From the substrate of step 1: CO2 => Formate. Reaction R00134 or R12754. No gene is listed for this step.
3) Formate + Tetrahydrofolate => 10-Formyltetrahydrofolate. Tetrahydrofolate + Formate + ATP <=> ADP + Orthophosphate + 10-Formyltetrahydrofolate (R00943, EC 6.3.4.3). Catalysed by formate--tetrahydrofolate ligase: fhs (CBF_3707).
4) 10-Formyltetrahydrofolate => 5,10-Methenyltetrahydrofolate. 5,10-Methenyltetrahydrofolate + H2O <=> 10-Formyltetrahydrofolate + H+ (R01655, EC 3.5.4.9). Catalysed by methylenetetrahydrofolate dehydrogenase (NADP+) / methenyltetrahydrofolate cyclohydrolase: folD (CBF_1227); methenyltetrahydrofolate cyclohydrolase: fchA (CBF_1226).
5) 5,10-Methenyltetrahydrofolate => 5,10-Methylenetetrahydrofolate. 5,10-Methylenetetrahydrofolate + NADP+ <=> 5,10-Methenyltetrahydrofolate + NADPH (R01220, EC 1.5.1.5). Catalysed by methylenetetrahydrofolate dehydrogenase (NADP+) / methenyltetrahydrofolate cyclohydrolase: folD.
6) 5,10-Methylenetetrahydrofolate => 5-Methyltetrahydrofolate. 5-Methyltetrahydrofolate + NAD+ <=> 5,10-Methylenetetrahydrofolate + NADH + H+ (R07168, EC 1.5.1.54). Catalysed by methylenetetrahydrofolate reductase (NADH): CBF_1681.
7) CO + 5-Methyltetrahydrofolate => Tetrahydrofolate + Acetyl-CoA. Reaction R02289 then R08433 or R10243. No gene is listed for this step.

[Further reactions]
* Acetyl-CoA => Malonyl-CoA. ATP + Acetyl-CoA + HCO3- <=> ADP + Orthophosphate + Malonyl-CoA (R00742, EC 6.4.1.2). Catalysed by acetyl-CoA carboxylase carboxyl transferase subunit alpha: accA (CBF_3785); acetyl-CoA carboxylase carboxyl transferase subunit beta: accD (CBF_3786); acetyl-CoA carboxylase biotin carboxyl carrier protein: accB (CBF_3790).
* Acetoacetyl-CoA => Acetyl-CoA. 2 Acetyl-CoA <=> CoA + Acetoacetyl-CoA (R00238, EC 2.3.1.9). Catalysed by acetyl-CoA C-acetyltransferase: CBF_3331.

This pathway is Carbon fixation pathways in prokaryotes - Clostridium botulinum F 230613.
KEGG pathway cbm00720
Class: Metabolism > Energy metabolism

[Modules complete in this genome]
* Phosphate acetyltransferase-acetate kinase pathway, acetyl-CoA => acetate (M00579)
